One subsystem of 283165.4 (emmamglass/PATHGENN), a genome-scale metabolic model of Bartonella quintana str. Toulouse: 45 reactions and 18 genes.
The model file names no subsystems; reactions are grouped by the subsystem or pathway that their identifiers have in BiGG, VMH, KEGG or MetaCyc, so a group may be only a fragment of its pathway.
Identifiers like bqu:BQ06530 are KEGG genes, often of other species, which seem to stand in for this genome's matching genes.

reaction | equation | compartment | EC | gene rule | PMID
ACCOACr | Acetyl-CoA + ATP + H2CO3 → Malonyl-CoA + ADP + Phosphate + H+ | cytosol | 6.4.1.2 | bqu:BQ06530 or bqu:BQ00320 or bqu:BQ06520 or bqu:BQ13250 | -
FabD | H+ + Malonyl-CoA + ACP ⇌ CoA + Malonyl-acyl-carrierprotein- | cytosol | 2.3.1.39, 2.3.1.85, 2.3.1.86 | bqu:BQ04520 | -
3-oxo-hexanoyl-[acyl-carrier protein] synthase | Malonyl-acyl-carrierprotein- + Butyryl-ACP ⇌ CO2 + 3-Oxohexanoyl-[acp] + ACP | cytosol | 2.3.1.179, 2.3.1.180, 2.3.1.41 | bqu:BQ05290 or bqu:BQ04550 or bqu:BQ05300 or bqu:BQ01210 | -
3-Hydroxyhexanoyl-[Acyl-Carrier Protein] Reductase | D-3-Hydroxyhexanoyl-[acp] + NADP ⇌ 3-Oxohexanoyl-[acp] + NADPH | cytosol | 1.1.1.100, 2.3.1.85, 2.3.1.86 | bqu:BQ04530 or tti:THITH_04725 or ncz:NCTC10294_01786 | -
3-oxoacyl-[acyl-carrier-protein] synthase | Myristoyl-ACP + Malonyl-acyl-carrierprotein- ⇌ CO2 + 3-oxohexadecanoyl-acp + ACP | cytosol | 2.3.1.179, 2.3.1.180, 2.3.1.41 | bqu:BQ05290 or bqu:BQ04550 or bqu:BQ05300 or bqu:BQ01210 | -
(3R)-3-Hydroxypalmitoyl-[acyl-carrier-protein]:NADP+ oxidoreductase | R-3-hydroxypalmitoyl-acyl-carrierprotein- + NADP + 2 H+ ⇌ 3-oxohexadecanoyl-acp + NADPH | cytosol | 1.1.1.100, 2.3.1.85, 2.3.1.86 | bqu:BQ04530 or tti:THITH_04725 or ncz:NCTC10294_01786 | -
3-oxo-decanoyl-[acyl-carrier protein] synthase | Octanoyl-ACP + Malonyl-acyl-carrierprotein- ⇌ CO2 + 3-oxodecanoyl-acp + ACP | cytosol | 2.3.1.179, 2.3.1.180, 2.3.1.41 | bqu:BQ05290 or bqu:BQ04550 or bqu:BQ05300 or bqu:BQ01210 | -
(3R)-3-Hydroxydecanoyl-[acyl-carrier-protein]:NADP+ oxidoreductase | (R)-3-Hydroxydecanoyl-[acyl-carrier protein] + NADP ⇌ 3-oxodecanoyl-acp + NADPH + H+ | cytosol | 1.1.1.100, 2.3.1.85, 2.3.1.86 | bqu:BQ04530 or tti:THITH_04725 or ncz:NCTC10294_01786 | -
Beta-Ketoacyl-Acp Synthetase | Dodecanoyl-ACP + Malonyl-acyl-carrierprotein- ⇌ CO2 + 3-oxotetradecanoyl-acp + ACP | cytosol | 2.3.1.179, 2.3.1.180, 2.3.1.41 | bqu:BQ05290 or bqu:BQ04550 or bqu:BQ05300 or bqu:BQ01210 | -
3-Oxo-Meristoyl-[Acyl-Carrier Protein] Reductase | NADP + HMA ⇌ 3-oxotetradecanoyl-acp + NADPH | cytosol | 1.1.1.100, 2.3.1.85, 2.3.1.86 | bqu:BQ04530 or tti:THITH_04725 or ncz:NCTC10294_01786 | -
3-oxo-octanoyl-[acyl-carrier protein] synthase | H+ + Hexanoyl-ACP + Malonyl-acyl-carrierprotein- ⇌ CO2 + 3-oxooctanoyl-acp + ACP | cytosol | 2.3.1.179, 2.3.1.180, 2.3.1.41 | bqu:BQ05290 or bqu:BQ04550 or bqu:BQ05300 or bqu:BQ01210 | -
(3R)-3-Hydroxyoctanoyl-[acyl-carrier-protein]:NADP+ oxidoreductase | (R)-3-Hydroxyoctanoyl-[acyl-carrier protein] + NADP ⇌ 3-oxooctanoyl-acp + NADPH + H+ | cytosol | 1.1.1.100, 2.3.1.85, 2.3.1.86 | bqu:BQ04530 or tti:THITH_04725 or ncz:NCTC10294_01786 | -
Acetoacetyl-[Acyl-Carrier Protein] Synthase | Acetyl-ACP + Malonyl-acyl-carrierprotein- ⇌ CO2 + Acetoacetyl-ACP + ACP | cytosol | 2.3.1.179, 2.3.1.180, 2.3.1.41 | bqu:BQ05290 or bqu:BQ04550 or bqu:BQ05300 or bqu:BQ01210 | -
(3R)-3-Hydroxybutanoyl-[acyl-carrier protein]:NADP+ oxidoreductase | (R)-3-Hydroxybutanoyl-[acyl-carrier protein] + NADP ⇌ Acetoacetyl-ACP + NADPH | cytosol | 1.1.1.100, 2.3.1.85, 2.3.1.86 | bqu:BQ04530 or tti:THITH_04725 or ncz:NCTC10294_01786 | -
3-oxo-dodecanoyl-[acyl-carrier protein] synthase | Decanoyl-ACP + Malonyl-acyl-carrierprotein- ⇌ CO2 + 3-oxododecanoyl-acp + ACP | cytosol | 2.3.1.179, 2.3.1.180, 2.3.1.41 | bqu:BQ05290 or bqu:BQ04550 or bqu:BQ05300 or bqu:BQ01210 | -
3-Oxo-Dodecanoyl-[Acyl-Carrier Protein] Reductase | D-3-Hydroxydodecanoyl-[acp] + NADP ⇌ 3-oxododecanoyl-acp + NADPH | cytosol | 1.1.1.100, 2.3.1.85, 2.3.1.86 | bqu:BQ04530 or tti:THITH_04725 or ncz:NCTC10294_01786 | -
3-Oxoacyl-[Acyl-Carrier-Protein] Synthase Homolog | H+ + hexadecanoyl-acp + Malonyl-acyl-carrierprotein- ⇌ CO2 + ACP + 3-Oxostearoyl-[acp] | cytosol | 2.3.1.-, 2.3.1.179, 2.3.1.41 | bqu:BQ05290 or bqu:BQ04550 or bqu:BQ05300 or bqu:BQ01210 | -
[Acyl-Carrier-Protein] Acetyltransferase | CoA + H+ + hexadecanoyl-acp ⇌ Palmitoyl-CoA + ACP | cytosol | - | - | -
fatty-acyl-ACP hydrolase | H2O + Decanoyl-ACP ⇌ H+ + Decanoate + ACP | cytosol | 3.1.2.-, 3.1.2.14 | - | -
3-oxoacyl-[acyl-carrier-protein] reductase | 3-Oxostearoyl-[acp] + NADPH + H+ ⇌ 3-Hydroxystearoyl-[acp] + NADP | cytosol | 1.1.1.100 | bqu:BQ04530 or tti:THITH_04725 or ncz:NCTC10294_01786 | -
3-Hydroxyacyl-Thioester Dehydratase | 3-Hydroxystearoyl-[acp] ⇌ H2O + (2E)-Octadecenoyl-[acp] | cytosol | 4.2.1.- | bqu:BQ06930 | -
Trans-Octadec-2-Enoyl-[Acyl-Carrier-Protein] Reductase | Stearoyl-[acyl-carrier protein] + NAD ⇌ (2E)-Octadecenoyl-[acp] + NADH + H+ | cytosol | 1.3.1.-, 1.3.1.9 | bqu:BQ01200 or bqu:BQ03500 | -
Acyl-Coenzyme A Ligase | Palmitate + ATP + CoA → Palmitoyl-CoA + PPi + AMP + H+ | cytosol | 6.2.1.3 | bgm:CAL15_20670 | -
C-acyltransferase(decarboxylating, oxoacyl- and enoyl-reducing) | Myristoyl-ACP + NAD ⇌ (2E)-Tetradecenoyl-[acp] + NADH + 2 H+ | cytosol | 1.3.1.9, 2.3.1.86 | bqu:BQ01200 or bqu:BQ03500 | -
C-acyltransferase(decarboxylating, oxoacyl- and enoyl-reducing and | NADP + Myristoyl-ACP ⇌ NADPH + 2 H+ + (2E)-Tetradecenoyl-[acp] | cytosol | 1.3.1.10, 2.3.1.85 | bqu:BQ01200 or mrm:A7982_02081 or bqu:BQ03500 | -
Fatty-Acid Synthase | HMA ⇌ H2O + (2E)-Tetradecenoyl-[acp] | cytosol | 2.3.1.85, 2.3.1.86, 4.2.1.59 | bqu:BQ01220 or bqu:BQ06930 | -
Fatty-Acid Synthase | (R)-3-Hydroxyoctanoyl-[acyl-carrier protein] ⇌ H2O + (2E)-Octenoyl-[acp] | cytosol | 2.3.1.85, 2.3.1.86, 4.2.1.58 | bqu:BQ01220 or bqu:BQ06930 | -
Enoyl-[Acyl-Carrier-Protein] Reductase (Nadph) (N-C8:0) | (2E)-Octenoyl-[acp] + NADPH + H+ ⇌ Octanoyl-ACP + NADP | cytosol | 1.3.1.10, 1.3.1.39, 2.3.1.85 | bqu:BQ01200 or mrm:A7982_02081 or bqu:BQ03500 | -
Trans Oct-2-Enoyl-[Acp] Reductase | NAD + Octanoyl-ACP ⇌ NADH + H+ + (2E)-Octenoyl-[acp] | cytosol | 1.3.1.9, 2.3.1.86 | bqu:BQ01200 or bqu:BQ03500 | -
Fatty-Acid Synthase | D-3-Hydroxyhexanoyl-[acp] ⇌ H2O + (2E)-Hexenoyl-[acp] | cytosol | 2.3.1.85, 2.3.1.86, 4.2.1.58 | bqu:BQ01220 or bqu:BQ06930 | -
Enoyl-[Acyl-Carrier-Protein] Reductase (Nadph) (N-C6:0) | (2E)-Hexenoyl-[acp] + NADPH + H+ ⇌ Hexanoyl-ACP + NADP | cytosol | 1.3.1.10, 1.3.1.39, 2.3.1.85 | bqu:BQ01200 or mrm:A7982_02081 or bqu:BQ03500 | -
Trans Hex-2-Enoyl-[Acp]-Reductase | NAD + Hexanoyl-ACP ⇌ NADH + H+ + (2E)-Hexenoyl-[acp] | cytosol | 1.3.1.9, 2.3.1.86 | bqu:BQ01200 or bqu:BQ03500 | -
Fatty-Acid Synthase | (R)-3-Hydroxydecanoyl-[acyl-carrier protein] ⇌ H2O + H+ + (2E)-Decenoyl-[acp] | cytosol | 2.3.1.85, 2.3.1.86, 4.2.1.58 | bqu:BQ01220 or bqu:BQ06930 | -
2enoyl-acp reductase (c10:0) | Decanoyl-ACP + NAD ⇌ (2E)-Decenoyl-[acp] + NADH + 2 H+ | cytosol | 1.3.1.9, 2.3.1.86 | bqu:BQ01200 or bqu:BQ03500 | -
Enoyl-[Acyl-Carrier-Protein] Reductase (Nadph) (N-C10:0) | NADPH + 2 H+ + (2E)-Decenoyl-[acp] ⇌ NADP + Decanoyl-ACP | cytosol | 1.3.1.10, 2.3.1.85 | bqu:BQ01200 or mrm:A7982_02081 or bqu:BQ03500 | -
decenoyl-[acyl-carrier-protein] delta2-trans-delta3-cis-isomerase | (2E)-Decenoyl-[acp] ⇌ cis-3-Decenoyl-[acyl-carrier protein] | cytosol | 5.3.3.14 | bqu:BQ01220 | -
Crotonoyl-[Acyl-Carrier-Protein] Hydratase | (R)-3-Hydroxybutanoyl-[acyl-carrier protein] ⇌ H2O + But-2-enoyl-[acyl-carrier protein] | cytosol | 4.2.1.58 | bqu:BQ01220 or bqu:BQ06930 | -
2enoyl-acp reductase (c4:0) | Butyryl-ACP + NAD ⇌ But-2-enoyl-[acyl-carrier protein] + NADH + 2 H+ | cytosol | 1.3.1.9, 2.3.1.86 | bqu:BQ01200 or bqu:BQ03500 | -
Enoyl-[Acyl-Carrier-Protein] Reductase (Nadph) (N-C4:0) | NADPH + 2 H+ + But-2-enoyl-[acyl-carrier protein] ⇌ NADP + Butyryl-ACP | cytosol | 1.3.1.10 | bqu:BQ01200 or mrm:A7982_02081 or bqu:BQ03500 | -
Fatty-Acid Synthase | D-3-Hydroxydodecanoyl-[acp] ⇌ H2O + (2E)-Dodecenoyl-[acp] | cytosol | 2.3.1.85, 2.3.1.86, 4.2.1.58 | bqu:BQ01220 or bqu:BQ06930 | -
Trans Dodec-2-Enoyl-[Acp] Reductase | NAD + Dodecanoyl-ACP ⇌ (2E)-Dodecenoyl-[acp] + NADH + 2 H+ | cytosol | 1.3.1.9, 2.3.1.86 | bqu:BQ01200 or bqu:BQ03500 | -
Enoyl-[Acyl-Carrier-Protein] Reductase (Nadph) (N-C12:0) | NADPH + 2 H+ + (2E)-Dodecenoyl-[acp] ⇌ NADP + Dodecanoyl-ACP | cytosol | 1.3.1.10, 1.3.1.39, 2.3.1.85 | bqu:BQ01200 or mrm:A7982_02081 or bqu:BQ03500 | -
Fatty-Acid Synthase | 2 H+ + R-3-hydroxypalmitoyl-acyl-carrierprotein- ⇌ H2O + (2E)-Hexadecenoyl-[acp] | cytosol | 2.3.1.85, 2.3.1.86, 4.2.1.61 | bqu:BQ01220 or bqu:BQ06930 | -
Hexadecanoyl-[Acyl-Carrier Protein:Malonyl-Coa | (2E)-Hexadecenoyl-[acp] + NADPH + H+ ⇌ hexadecanoyl-acp + NADP | cytosol | 1.3.1.10, 2.3.1.85 | bqu:BQ01200 or mrm:A7982_02081 or bqu:BQ03500 | -
2enoyl-acp reductase (c16:0) | NAD + hexadecanoyl-acp ⇌ NADH + H+ + (2E)-Hexadecenoyl-[acp] | cytosol | 1.3.1.9, 2.3.1.86 | bqu:BQ01200 or bqu:BQ03500 | -

Genes: bqu:BQ06530, bqu:BQ00320, bqu:BQ06520, bqu:BQ13250, bgm:CAL15_20670, bqu:BQ04530, tti:THITH_04725, ncz:NCTC10294_01786, bqu:BQ01200, mrm:A7982_02081, bqu:BQ03500, bqu:BQ05290, bqu:BQ04550, bqu:BQ05300, bqu:BQ01210, bqu:BQ01220, bqu:BQ06930, bqu:BQ04520

Subsystem: Fatty acid biosynthesis